Pathway: Pyrimidine metabolism - Alteromonas mediterranea UM4b
KEGG pathway amad00240
Organism: Alteromonas mediterranea UM4b (Prokaryotes > Bacteria > other Gammaproteobacteria > Alteromonas)
Projected from a reference pathway through KEGG orthologs, so not all of it need apply to this organism.
Class: Metabolism > Nucleotide metabolism

[Pyrimidine ribonucleotide biosynthesis, UMP => UDP/UTP,CDP/CTP (module M00052, complete in this genome)]
Step 1: UMP <=> UDP. ATP + UMP <=> ADP + UDP (R00158, EC 2.7.4.22). Catalysed by uridylate kinase: pyrH (I636_04835).
Step 2: UDP <=> UTP. ATP + UDP <=> ADP + UTP (R00156, EC 2.7.4.6). Catalysed by nucleoside-diphosphate kinase: I636_13375.
Step 3: UTP => CTP. ATP + UTP + Ammonia <=> ADP + Orthophosphate + CTP (R00571, EC 6.3.4.2). Catalysed by CTP synthase: pyrG (I636_04580). Alternatively: ATP + UTP + L-Glutamine + H2O <=> ADP + Orthophosphate + CTP + L-Glutamate (R00573, EC 6.3.4.2). Catalysed by CTP synthase: pyrG.
Step 4: CTP <=> CDP. ATP + CDP <=> ADP + CTP (R00570, EC 2.7.4.6). Catalysed by nucleoside-diphosphate kinase: I636_13375.

[Deoxyribonucleotide biosynthesis, ADP/GDP/CDP/UDP => dATP/dGTP/dCTP/dUTP (module M00053, complete in this genome)]
Step 1: ADP => dADP. dADP + Thioredoxin disulfide + H2O <=> Thioredoxin + ADP (R02017, EC 1.17.4.1). Catalysed by ribonucleoside-diphosphate reductase alpha chain: I636_10720; ribonucleoside-diphosphate reductase beta chain: nrdB (I636_10725).
Step 2: dADP => dATP. ATP + dADP <=> ADP + dATP (R01137, EC 2.7.4.6). Catalysed by nucleoside-diphosphate kinase: I636_13375.
Step 3: New starting compound: GDP => dGDP. dGDP + Thioredoxin disulfide + H2O <=> GDP + Thioredoxin (R02019, EC 1.17.4.1). Catalysed by ribonucleoside-diphosphate reductase alpha chain: I636_10720; ribonucleoside-diphosphate reductase beta chain: nrdB.
Step 4: dGDP => dGTP. ATP + dGDP <=> ADP + dGTP (R01857, EC 2.7.4.6). Catalysed by nucleoside-diphosphate kinase: I636_13375.
Step 5: New starting compound: CDP => dCDP. dCDP + Thioredoxin disulfide + H2O <=> Thioredoxin + CDP (R02024, EC 1.17.4.1). Catalysed by ribonucleoside-diphosphate reductase alpha chain: I636_10720; ribonucleoside-diphosphate reductase beta chain: nrdB.
Step 6: dCDP <=> dCTP. ATP + dCDP <=> ADP + dCTP (R02326, EC 2.7.4.6). Catalysed by nucleoside-diphosphate kinase: I636_13375.
Step 7: New starting compound: UDP => dUDP. dUDP + Thioredoxin disulfide + H2O <=> Thioredoxin + UDP (R02018, EC 1.17.4.1). Catalysed by ribonucleoside-diphosphate reductase alpha chain: I636_10720; ribonucleoside-diphosphate reductase beta chain: nrdB.
Step 8: dUDP <=> dUTP. ATP + dUDP <=> ADP + dUTP (R02331, EC 2.7.4.6). Catalysed by nucleoside-diphosphate kinase: I636_13375.

[Pyrimidine degradation, uracil => 3-hydroxypropanoate (module M00939, complete in this genome)]
Step 1: Uracil => (Z)-3-Ureidoacrylate peracid. Uracil + Reduced FMN + Oxygen <=> (Z)-3-Ureidoacrylate peracid + FMN (R09936, EC 1.14.99.46). Catalysed by pyrimidine oxygenase: I636_16515; flavin reductase: I636_16490.
Step 2: (Z)-3-Ureidoacrylate peracid => (Z)-3-Peroxyaminoacrylate. (Z)-3-Ureidoacrylate peracid + H2O <=> (Z)-3-Peroxyaminoacrylate + Carbamate (R09947, EC 3.5.1.110). Catalysed by ureidoacrylate peracid hydrolase: I636_16510.
Step 3: (Z)-3-Peroxyaminoacrylate <=> Aminoacrylate (R09982). Catalysed by aminoacrylate peracid reductase: I636_16505.
Step 4: Aminoacrylate => 3-Oxopropanoate. Aminoacrylate + H2O <=> 3-Oxopropanoate + Ammonia (R09983, EC 3.5.1.-). Catalysed by aminoacrylate hydrolase: I636_16500.
Step 5: 3-Oxopropanoate => 3-Hydroxypropanoate. 3-Hydroxypropanoate + NADP+ <=> 3-Oxopropanoate + NADPH + H+ (R09289, EC 1.1.1.-). Catalysed by 3-hydroxypropanoate dehydrogenase: I636_16495.

[De novo pyrimidine biosynthesis, glutamine (+ PRPP) => UMP (module M00051, partly present)]
Step 1: L-Glutamine => Carbamoyl phosphate. 2 ATP + L-Glutamine + HCO3- + H2O <=> 2 ADP + Orthophosphate + L-Glutamate + Carbamoyl phosphate (R00575, EC 6.3.5.5). Catalysed by carbamoyl-phosphate synthase large subunit: carB (I636_07620); carbamoyl-phosphate synthase small subunit: I636_07615.
Step 2: Carbamoyl phosphate => N-Carbamoyl-L-aspartate. Carbamoyl phosphate + L-Aspartate <=> Orthophosphate + N-Carbamoyl-L-aspartate (R01397, EC 2.1.3.2). Catalysed by aspartate carbamoyltransferase catalytic subunit: I636_02205.
Step 3: N-Carbamoyl-L-aspartate <=> (S)-Dihydroorotate. (S)-Dihydroorotate + H2O <=> N-Carbamoyl-L-aspartate (R01993, EC 3.5.2.3). Catalysed by dihydroorotase: I636_17790.
Step 4: (S)-Dihydroorotate <=> Orotate. (S)-Dihydroorotate + Quinone <=> Orotate + Hydroquinone (R01868, EC 1.3.5.2). Catalysed by dihydroorotate dehydrogenase: I636_10350.
Step 5: Orotate + 5-Phospho-alpha-D-ribose 1-diphosphate <=> Orotidine 5'-phosphate. Orotidine 5'-phosphate + Diphosphate <=> Orotate + 5-Phospho-alpha-D-ribose 1-diphosphate (R01870, EC 2.4.2.10). Catalysed by orotate phosphoribosyltransferase: pyrE (I636_19245).
Step 6: Orotidine 5'-phosphate => UMP. Orotidine 5'-phosphate <=> UMP + CO2 (R00965, EC 4.1.1.23). Catalysed by orotidine-5'-phosphate decarboxylase: I636_10665.

[Pyrimidine deoxyribonucleotide biosynthesis, UDP => dTTP (module M00938, partly present)]
Step 1: UDP => dUDP. Reaction R02018 (I636_10720, nrdB), as in step 7 of module M00053.
Step 2: dUDP <=> dUTP. Reaction R02331 (I636_13375), as in step 8 of module M00053.
Step 3: dUTP => dUMP. Reaction R02100. No gene is listed for this step.
Step 4: dUMP => dTMP. dUMP + 5,10-Methylenetetrahydrofolate <=> Dihydrofolate + dTMP (R02101, EC 2.1.1.45). Catalysed by thymidylate synthase: I636_03075.
Step 5: dTMP => dTDP. ATP + dTMP <=> ADP + dTDP (R02094, EC 2.7.4.9). Catalysed by dTMP kinase: tmk (I636_08840).
Step 6: dTDP <=> dTTP. ATP + dTDP <=> ADP + dTTP (R02093, EC 2.7.4.6). Catalysed by nucleoside-diphosphate kinase: I636_13375.

[Further reactions]
- Uracil => UMP. UMP + Diphosphate <=> Uracil + 5-Phospho-alpha-D-ribose 1-diphosphate (R00966, EC 2.4.2.9). Catalysed by uracil phosphoribosyltransferase: I636_13880.
- Uridine => UMP. ATP + Uridine <=> ADP + UMP (R00964, EC 2.7.1.48). Catalysed by uridine kinase: I636_16655.
- UMP => Uracil. UMP + H2O <=> Uracil + D-Ribose 5-phosphate (R12955, EC 3.2.2.10). Catalysed by pyrimidine/purine-5'-nucleotide nucleosidase: I636_04750.
- Uridine => UMP. UTP + Uridine <=> UDP + UMP (R00967). Catalysed by uridine kinase: I636_16655.
- Uridine => UMP. GTP + Uridine <=> GDP + UMP (R00968, EC 2.7.1.48). Catalysed by uridine kinase: I636_16655.
- Uridine => UMP. ITP + Uridine <=> IDP + UMP (R00970). Catalysed by uridine kinase: I636_16655.
- Uridine <=> Uracil. Uridine + Orthophosphate <=> Uracil + alpha-D-Ribose 1-phosphate (R01876, EC 2.4.2.2). Catalysed by purine/pyrimidine-nucleoside phosphorylase: I636_05435.
- Uridine => UMP. dGTP + Uridine <=> dGDP + UMP (R01880). Catalysed by uridine kinase: I636_16655.
- Uridine => UMP. dTTP + Uridine <=> dTDP + UMP (R02097). Catalysed by uridine kinase: I636_16655.
- Uridine => UMP. dCTP + Uridine <=> dCDP + UMP (R02327). Catalysed by uridine kinase: I636_16655.
- Uridine => UMP. dUTP + Uridine <=> dUDP + UMP (R02332). Catalysed by uridine kinase: I636_16655.
- dUMP => dUDP. ATP + dUMP <=> ADP + dUDP (R02098, EC 2.7.4.9). Catalysed by dTMP kinase: tmk.
- dUMP => Deoxyuridine. dUMP + H2O <=> Deoxyuridine + Orthophosphate (R02102, EC 3.1.3.89). Catalysed by 5'-deoxynucleotidase: I636_11235, I636_11290, I636_11630.
- Deoxyuridine => dUMP. ATP + Deoxyuridine <=> ADP + dUMP (R02099, EC 2.7.1.21). Catalysed by thymidine kinase: I636_13865.
- dTMP => Thymidine. dTMP + H2O <=> Thymidine + Orthophosphate (R01569, EC 3.1.3.89). Catalysed by 5'-deoxynucleotidase: I636_11235, I636_11290, I636_11630.
- Thymidine => dTMP. ATP + Thymidine <=> ADP + dTMP (R01567, EC 2.7.1.21). Catalysed by thymidine kinase: I636_13865.
- dTMP => Thymine. dTMP + H2O <=> Thymine + 2-Deoxy-D-ribose 1-phosphate (R12956, EC 3.2.2.10). Catalysed by pyrimidine/purine-5'-nucleotide nucleosidase: I636_04750.
- Thymidine <=> Thymine + 2-Deoxy-D-ribose 1-phosphate. Thymidine + Orthophosphate <=> Thymine + 2-Deoxy-D-ribose 1-phosphate (R01570, EC 2.4.2.2). Catalysed by purine/pyrimidine-nucleoside phosphorylase: I636_05435.
- dTTP => dTMP. dTTP + H2O <=> dTMP + Diphosphate (R11323, EC 3.6.1.9, 3.6.1.-). Catalysed by nucleoside triphosphate diphosphatase: I636_03745; nucleoside triphosphate pyrophosphatase: I636_01270.
- Ureidoacrylate => Aminoacrylate + Carbamate. Ureidoacrylate + H2O <=> Aminoacrylate + Carbamate (R09980, EC 3.5.1.110). Catalysed by ureidoacrylate peracid hydrolase: I636_16510.
- UTP => UMP. UTP + H2O <=> UMP + Diphosphate (R00662, EC 3.6.1.9, 3.6.1.-). Catalysed by nucleoside triphosphate diphosphatase: I636_03745; nucleoside triphosphate pyrophosphatase: I636_01270; UTP pyrophosphatase: I636_07130.
- CTP => CMP. CTP + H2O <=> CMP + Diphosphate (R00515, EC 3.6.1.9, 3.6.1.-). Catalysed by nucleoside triphosphate diphosphatase: I636_03745; nucleoside triphosphate pyrophosphatase: I636_01270.
- CMP => Cytosine. CMP + H2O <=> Cytosine + D-Ribose 5-phosphate (R00510, EC 3.2.2.10). Catalysed by pyrimidine/purine-5'-nucleotide nucleosidase: I636_04750.
- Cytosine <=> Cytidine. Cytidine + Orthophosphate <=> Cytosine + alpha-D-Ribose 1-phosphate (R02296, EC 2.4.2.2). Catalysed by purine/pyrimidine-nucleoside phosphorylase: I636_05435.
- Cytidine => CMP. ATP + Cytidine <=> ADP + CMP (R00513, EC 2.7.1.48). Catalysed by uridine kinase: I636_16655.
- Cytidine => CMP. UTP + Cytidine <=> UDP + CMP (R00516). Catalysed by uridine kinase: I636_16655.
- CMP <=> CDP. ATP + CMP <=> ADP + CDP (R00512, EC 2.7.4.25). Catalysed by CMP/dCMP kinase: I636_10695.
- dCMP => Deoxycytidine. dCMP + H2O <=> Deoxycytidine + Orthophosphate (R01664, EC 3.1.3.89). Catalysed by 5'-deoxynucleotidase: I636_11235, I636_11290, I636_11630.
- dCMP <=> dCDP. ATP + dCMP <=> ADP + dCDP (R01665, EC 2.7.4.25). Catalysed by CMP/dCMP kinase: I636_10695.
- 2'-Deoxy-5-hydroxymethylcytidine-5'-diphosphate => 2'-Deoxy-5-hydroxymethylcytidine-5'-triphosphate. 2'-Deoxy-5-hydroxymethylcytidine-5'-diphosphate + ATP <=> 2'-Deoxy-5-hydroxymethylcytidine-5'-triphosphate + ADP (R00139, EC 2.7.4.6). Catalysed by nucleoside-diphosphate kinase: I636_13375.
- Deoxycytidine => Deoxyuridine. Deoxycytidine + H2O <=> Deoxyuridine + Ammonia (R02485, EC 3.5.4.5). Catalysed by cytidine deaminase: I636_09765.
- dCTP => dUTP. dCTP + H2O <=> dUTP + Ammonia (R02325, EC 3.5.4.13). Catalysed by dCTP deaminase: dcd (I636_12105).
- Cytidine => CMP. GTP + Cytidine <=> GDP + CMP (R00517, EC 2.7.1.48). Catalysed by uridine kinase: I636_16655.
- Cytidine => CMP. dATP + Cytidine <=> dADP + CMP (R01548). Catalysed by uridine kinase: I636_16655.
- Cytidine => Uridine. Cytidine + H2O <=> Uridine + Ammonia (R01878, EC 3.5.4.5). Catalysed by cytidine deaminase: I636_09765.
- Cytidine => CMP. dGTP + Cytidine <=> dGDP + CMP (R02091). Catalysed by uridine kinase: I636_16655.
- Cytidine => CMP. dCTP + Cytidine <=> dCDP + CMP (R02371). Catalysed by uridine kinase: I636_16655.
- Cytidine => CMP. dUTP + Cytidine <=> dUDP + CMP (R02372). Catalysed by uridine kinase: I636_16655.

[Modules complete in this genome]
- Pyrimidine ribonucleotide biosynthesis, UMP => UDP/UTP,CDP/CTP (M00052)
- Deoxyribonucleotide biosynthesis, ADP/GDP/CDP/UDP => dATP/dGTP/dCTP/dUTP (M00053)
- Pyrimidine degradation, uracil => 3-hydroxypropanoate (M00939)
